Fatty acid metabolism - Shewanella sp. MTB7
KEGG pathway shem01212
Organism: Shewanella sp. MTB7 (Prokaryotes > Bacteria > other Gammaproteobacteria > Shewanella)
Projected from a reference pathway through KEGG orthologs, so not all of it need apply to this organism.
Only part of this genome's gene assignments is listed here.
Class: Pathway map

## Fatty acid biosynthesis, elongation (module M00083, complete in this genome)
Step 1: Acetyl-[acyl-carrier protein] + Malonyl-[acyl-carrier protein] => Acetoacetyl-[acp]. Acetyl-[acyl-carrier protein] + Malonyl-[acyl-carrier protein] <=> Acetoacetyl-[acp] + CO2 + Acyl-carrier protein (R04355, EC 2.3.1.179). Catalysed by 3-oxoacyl-[acyl-carrier-protein] synthase II: HWQ47_01735.
Step 2: Acetoacetyl-[acp] => (3R)-3-Hydroxybutanoyl-[acyl-carrier protein]. (3R)-3-Hydroxybutanoyl-[acyl-carrier protein] + NADP+ <=> Acetoacetyl-[acp] + NADPH + H+ (R04533, EC 1.1.1.100). Catalysed by 3-oxoacyl-[acyl-carrier protein] reductase: HWQ47_01740.
Step 3: (3R)-3-Hydroxybutanoyl-[acyl-carrier protein] => But-2-enoyl-[acyl-carrier protein]. (3R)-3-Hydroxybutanoyl-[acyl-carrier protein] <=> But-2-enoyl-[acyl-carrier protein] + H2O (R04428, EC 4.2.1.59). Catalysed by 3-hydroxyacyl-[acyl-carrier protein] dehydratase / trans-2-decenoyl-[acyl-carrier protein] isomerase: fabA (HWQ47_11885); 3-hydroxyacyl-[acyl-carrier-protein] dehydratase: fabZ (HWQ47_18720).
Step 4: But-2-enoyl-[acyl-carrier protein] => Butyryl-[acp]. Reaction R04429 or R04430.
Step 5: Butyryl-[acp] + Malonyl-[acyl-carrier protein] => 3-Oxohexanoyl-[acp]. Butyryl-[acp] + Malonyl-[acyl-carrier protein] <=> 3-Oxohexanoyl-[acp] + CO2 + Acyl-carrier protein (R04952, EC 2.3.1.179). Catalysed by 3-oxoacyl-[acyl-carrier-protein] synthase II: HWQ47_01735.
Step 6: 3-Oxohexanoyl-[acp] => (3R)-3-Hydroxyhexanoyl-[acyl-carrier protein]. (3R)-3-Hydroxyhexanoyl-[acyl-carrier protein] + NADP+ <=> 3-Oxohexanoyl-[acp] + NADPH + H+ (R04953, EC 1.1.1.100). Catalysed by 3-oxoacyl-[acyl-carrier protein] reductase: HWQ47_01740.
Step 7: (3R)-3-Hydroxyhexanoyl-[acyl-carrier protein] => trans-Hex-2-enoyl-[acp]. (3R)-3-Hydroxyhexanoyl-[acyl-carrier protein] <=> trans-Hex-2-enoyl-[acp] + H2O (R04954, EC 4.2.1.59). Catalysed by 3-hydroxyacyl-[acyl-carrier protein] dehydratase / trans-2-decenoyl-[acyl-carrier protein] isomerase: fabA; 3-hydroxyacyl-[acyl-carrier-protein] dehydratase: fabZ.
Step 8: trans-Hex-2-enoyl-[acp] => Hexanoyl-[acp]. Reaction R04955 or R04956.
Step 9: Hexanoyl-[acp] + Malonyl-[acyl-carrier protein] => 3-Oxooctanoyl-[acp]. Hexanoyl-[acp] + Malonyl-[acyl-carrier protein] <=> 3-Oxooctanoyl-[acp] + CO2 + Acyl-carrier protein (R04957, EC 2.3.1.179). Catalysed by 3-oxoacyl-[acyl-carrier-protein] synthase II: HWQ47_01735.
Step 10: 3-Oxooctanoyl-[acp] => (3R)-3-Hydroxyoctanoyl-[acyl-carrier protein]. (3R)-3-Hydroxyoctanoyl-[acyl-carrier protein] + NADP+ <=> 3-Oxooctanoyl-[acp] + NADPH + H+ (R04536, EC 1.1.1.100). Catalysed by 3-oxoacyl-[acyl-carrier protein] reductase: HWQ47_01740.
Step 11: (3R)-3-Hydroxyoctanoyl-[acyl-carrier protein] => trans-Oct-2-enoyl-[acp]. (3R)-3-Hydroxyoctanoyl-[acyl-carrier protein] <=> trans-Oct-2-enoyl-[acp] + H2O (R04537, EC 4.2.1.59). Catalysed by 3-hydroxyacyl-[acyl-carrier protein] dehydratase / trans-2-decenoyl-[acyl-carrier protein] isomerase: fabA; 3-hydroxyacyl-[acyl-carrier-protein] dehydratase: fabZ.
Step 12: trans-Oct-2-enoyl-[acp] => Octanoyl-[acp]. Reaction R04958 or R04959.
Step 13: Octanoyl-[acp] + Malonyl-[acyl-carrier protein] => 3-Oxodecanoyl-[acp]. Octanoyl-[acp] + Malonyl-[acyl-carrier protein] <=> 3-Oxodecanoyl-[acp] + CO2 + Acyl-carrier protein (R04960, EC 2.3.1.179). Catalysed by 3-oxoacyl-[acyl-carrier-protein] synthase II: HWQ47_01735.
Step 14: 3-Oxodecanoyl-[acp] => (3R)-3-Hydroxydecanoyl-[acyl-carrier protein]. (3R)-3-Hydroxydecanoyl-[acyl-carrier protein] + NADP+ <=> 3-Oxodecanoyl-[acp] + NADPH (R04534, EC 1.1.1.100). Catalysed by 3-oxoacyl-[acyl-carrier protein] reductase: HWQ47_01740.
Step 15: (3R)-3-Hydroxydecanoyl-[acyl-carrier protein] => trans-Dec-2-enoyl-[acp]. (3R)-3-Hydroxydecanoyl-[acyl-carrier protein] <=> trans-Dec-2-enoyl-[acp] + H2O (R04535, EC 4.2.1.59). Catalysed by 3-hydroxyacyl-[acyl-carrier protein] dehydratase / trans-2-decenoyl-[acyl-carrier protein] isomerase: fabA; 3-hydroxyacyl-[acyl-carrier-protein] dehydratase: fabZ.
Step 16: trans-Dec-2-enoyl-[acp] => Decanoyl-[acp]. Reaction R04961 or R04962.
Step 17: Decanoyl-[acp] + Malonyl-[acyl-carrier protein] => 3-Oxododecanoyl-[acp]. Decanoyl-[acp] + Malonyl-[acyl-carrier protein] <=> 3-Oxododecanoyl-[acp] + CO2 + Acyl-carrier protein (R04963, EC 2.3.1.179). Catalysed by 3-oxoacyl-[acyl-carrier-protein] synthase II: HWQ47_01735.
Step 18: 3-Oxododecanoyl-[acp] => (3R)-3-Hydroxydodecanoyl-[acyl-carrier protein]. (3R)-3-Hydroxydodecanoyl-[acyl-carrier protein] + NADP+ <=> 3-Oxododecanoyl-[acp] + NADPH + H+ (R04964, EC 1.1.1.100). Catalysed by 3-oxoacyl-[acyl-carrier protein] reductase: HWQ47_01740.
Step 19: (3R)-3-Hydroxydodecanoyl-[acyl-carrier protein] => trans-Dodec-2-enoyl-[acp]. (3R)-3-Hydroxydodecanoyl-[acyl-carrier protein] <=> trans-Dodec-2-enoyl-[acp] + H2O (R04965, EC 4.2.1.59). Catalysed by 3-hydroxyacyl-[acyl-carrier protein] dehydratase / trans-2-decenoyl-[acyl-carrier protein] isomerase: fabA; 3-hydroxyacyl-[acyl-carrier-protein] dehydratase: fabZ.
Step 20: trans-Dodec-2-enoyl-[acp] => Dodecanoyl-[acyl-carrier protein]. Reaction R04724 or R04725.
Step 21: Dodecanoyl-[acyl-carrier protein] + Malonyl-[acyl-carrier protein] => 3-Oxotetradecanoyl-[acp]. Dodecanoyl-[acyl-carrier protein] + Malonyl-[acyl-carrier protein] <=> 3-Oxotetradecanoyl-[acp] + CO2 + Acyl-carrier protein (R04726, EC 2.3.1.179). Catalysed by 3-oxoacyl-[acyl-carrier-protein] synthase II: HWQ47_01735.
Step 22: 3-Oxotetradecanoyl-[acp] => (3R)-3-Hydroxytetradecanoyl-[acyl-carrier protein]. (3R)-3-Hydroxytetradecanoyl-[acyl-carrier protein] + NADP+ <=> 3-Oxotetradecanoyl-[acp] + NADPH + H+ (R04566, EC 1.1.1.100). Catalysed by 3-oxoacyl-[acyl-carrier protein] reductase: HWQ47_01740.
Step 23: (3R)-3-Hydroxytetradecanoyl-[acyl-carrier protein] => trans-Tetradec-2-enoyl-[acp]. (3R)-3-Hydroxytetradecanoyl-[acyl-carrier protein] <=> trans-Tetradec-2-enoyl-[acp] + H2O (R04568, EC 4.2.1.59). Catalysed by 3-hydroxyacyl-[acyl-carrier protein] dehydratase / trans-2-decenoyl-[acyl-carrier protein] isomerase: fabA; 3-hydroxyacyl-[acyl-carrier-protein] dehydratase: fabZ.
Step 24: trans-Tetradec-2-enoyl-[acp] => Tetradecanoyl-[acp]. Reaction R04966 or R04967.
Step 25: Tetradecanoyl-[acp] + Malonyl-[acyl-carrier protein] => 3-Oxohexadecanoyl-[acp]. Tetradecanoyl-[acp] + Malonyl-[acyl-carrier protein] <=> 3-Oxohexadecanoyl-[acp] + CO2 + Acyl-carrier protein (R04968, EC 2.3.1.179). Catalysed by 3-oxoacyl-[acyl-carrier-protein] synthase II: HWQ47_01735.
Step 26: 3-Oxohexadecanoyl-[acp] => (3R)-3-Hydroxypalmitoyl-[acyl-carrier protein]. (3R)-3-Hydroxypalmitoyl-[acyl-carrier protein] + NADP+ <=> 3-Oxohexadecanoyl-[acp] + NADPH + H+ (R04543, EC 1.1.1.100). Catalysed by 3-oxoacyl-[acyl-carrier protein] reductase: HWQ47_01740.
Step 27: (3R)-3-Hydroxypalmitoyl-[acyl-carrier protein] => trans-Hexadec-2-enoyl-[acp]. (3R)-3-Hydroxypalmitoyl-[acyl-carrier protein] <=> trans-Hexadec-2-enoyl-[acp] + H2O (R04544, EC 4.2.1.59). Catalysed by 3-hydroxyacyl-[acyl-carrier protein] dehydratase / trans-2-decenoyl-[acyl-carrier protein] isomerase: fabA; 3-hydroxyacyl-[acyl-carrier-protein] dehydratase: fabZ.
Step 28: trans-Hexadec-2-enoyl-[acp] => Hexadecanoyl-[acp]. Reaction R04969 or R04970.

## beta-Oxidation (module M00087, complete in this genome)
Step 1: Palmitoyl-CoA => trans-Hexadec-2-enoyl-CoA. Reaction R01279.
Step 2: trans-Hexadec-2-enoyl-CoA <=> (S)-3-Hydroxyhexadecanoyl-CoA. (S)-3-Hydroxyhexadecanoyl-CoA <=> trans-Hexadec-2-enoyl-CoA + H2O (R04738, EC 4.2.1.17). Catalysed by 3-hydroxyacyl-CoA dehydrogenase / enoyl-CoA hydratase / 3-hydroxybutyryl-CoA epimerase: fadJ (HWQ47_10075); 3-hydroxyacyl-CoA dehydrogenase / enoyl-CoA hydratase / 3-hydroxybutyryl-CoA epimerase / enoyl-CoA isomerase: fadB (HWQ47_00160).
Step 3: (S)-3-Hydroxyhexadecanoyl-CoA <=> 3-Oxopalmitoyl-CoA. (S)-3-Hydroxyhexadecanoyl-CoA + NAD+ <=> 3-Oxopalmitoyl-CoA + NADH + H+ (R04737, EC 1.1.1.35). Catalysed by 3-hydroxyacyl-CoA dehydrogenase / enoyl-CoA hydratase / 3-hydroxybutyryl-CoA epimerase: fadJ; 3-hydroxyacyl-CoA dehydrogenase / enoyl-CoA hydratase / 3-hydroxybutyryl-CoA epimerase / enoyl-CoA isomerase: fadB.
Step 4: 3-Oxopalmitoyl-CoA <=> Tetradecanoyl-CoA + Acetyl-CoA. Tetradecanoyl-CoA + Acetyl-CoA <=> CoA + 3-Oxopalmitoyl-CoA (R03991, EC 2.3.1.16). Catalysed by acetyl-CoA acyltransferase: fadA (HWQ47_00155), fadI (HWQ47_10070).
Step 5: Tetradecanoyl-CoA => trans-Tetradec-2-enoyl-CoA. Reaction R03990.
Step 6: trans-Tetradec-2-enoyl-CoA <=> (S)-3-Hydroxytetradecanoyl-CoA. (S)-3-Hydroxytetradecanoyl-CoA <=> trans-Tetradec-2-enoyl-CoA + H2O (R04740, EC 4.2.1.17). Catalysed by 3-hydroxyacyl-CoA dehydrogenase / enoyl-CoA hydratase / 3-hydroxybutyryl-CoA epimerase: fadJ; 3-hydroxyacyl-CoA dehydrogenase / enoyl-CoA hydratase / 3-hydroxybutyryl-CoA epimerase / enoyl-CoA isomerase: fadB.
Step 7: (S)-3-Hydroxytetradecanoyl-CoA <=> 3-Oxotetradecanoyl-CoA. (S)-3-Hydroxytetradecanoyl-CoA + NAD+ <=> 3-Oxotetradecanoyl-CoA + NADH (R04739, EC 1.1.1.35). Catalysed by 3-hydroxyacyl-CoA dehydrogenase / enoyl-CoA hydratase / 3-hydroxybutyryl-CoA epimerase: fadJ; 3-hydroxyacyl-CoA dehydrogenase / enoyl-CoA hydratase / 3-hydroxybutyryl-CoA epimerase / enoyl-CoA isomerase: fadB.
Step 8: 3-Oxotetradecanoyl-CoA <=> Lauroyl-CoA + Acetyl-CoA. Lauroyl-CoA + Acetyl-CoA <=> CoA + 3-Oxotetradecanoyl-CoA (R03858, EC 2.3.1.16). Catalysed by acetyl-CoA acyltransferase: fadA, fadI.
Step 9: Lauroyl-CoA => 2-trans-Dodecenoyl-CoA. Reaction R03857.
Step 10: 2-trans-Dodecenoyl-CoA <=> (S)-3-Hydroxydodecanoyl-CoA. (S)-3-Hydroxydodecanoyl-CoA <=> 2-trans-Dodecenoyl-CoA + H2O (R04170, EC 4.2.1.17). Catalysed by 3-hydroxyacyl-CoA dehydrogenase / enoyl-CoA hydratase / 3-hydroxybutyryl-CoA epimerase: fadJ; 3-hydroxyacyl-CoA dehydrogenase / enoyl-CoA hydratase / 3-hydroxybutyryl-CoA epimerase / enoyl-CoA isomerase: fadB.
Step 11: (S)-3-Hydroxydodecanoyl-CoA <=> 3-Oxododecanoyl-CoA. (S)-3-Hydroxydodecanoyl-CoA + NAD+ <=> 3-Oxododecanoyl-CoA + NADH + H+ (R04741, EC 1.1.1.35). Catalysed by 3-hydroxyacyl-CoA dehydrogenase / enoyl-CoA hydratase / 3-hydroxybutyryl-CoA epimerase: fadJ; 3-hydroxyacyl-CoA dehydrogenase / enoyl-CoA hydratase / 3-hydroxybutyryl-CoA epimerase / enoyl-CoA isomerase: fadB.
Step 12: 3-Oxododecanoyl-CoA <=> Decanoyl-CoA + Acetyl-CoA. Decanoyl-CoA + Acetyl-CoA <=> CoA + 3-Oxododecanoyl-CoA (R04742, EC 2.3.1.16). Catalysed by acetyl-CoA acyltransferase: fadA, fadI.
Step 13: Decanoyl-CoA => trans-Dec-2-enoyl-CoA. Reaction R04754.
Step 14: trans-Dec-2-enoyl-CoA <=> (S)-Hydroxydecanoyl-CoA. (S)-Hydroxydecanoyl-CoA <=> trans-Dec-2-enoyl-CoA + H2O (R04744, EC 4.2.1.17). Catalysed by 3-hydroxyacyl-CoA dehydrogenase / enoyl-CoA hydratase / 3-hydroxybutyryl-CoA epimerase: fadJ; 3-hydroxyacyl-CoA dehydrogenase / enoyl-CoA hydratase / 3-hydroxybutyryl-CoA epimerase / enoyl-CoA isomerase: fadB.
Step 15: (S)-Hydroxydecanoyl-CoA <=> 3-Oxodecanoyl-CoA. Reaction R04743.
Step 16: 3-Oxodecanoyl-CoA <=> Octanoyl-CoA + Acetyl-CoA. Octanoyl-CoA + Acetyl-CoA <=> CoA + 3-Oxodecanoyl-CoA (R03778, EC 2.3.1.16). Catalysed by acetyl-CoA acyltransferase: fadA, fadI.
Step 17: Octanoyl-CoA => trans-Oct-2-enoyl-CoA. Reaction R03777.
Step 18: trans-Oct-2-enoyl-CoA <=> (S)-3-Hydroxyoctanoyl-CoA. (S)-3-Hydroxyoctanoyl-CoA <=> trans-Oct-2-enoyl-CoA + H2O (R04746, EC 4.2.1.17). Catalysed by 3-hydroxyacyl-CoA dehydrogenase / enoyl-CoA hydratase / 3-hydroxybutyryl-CoA epimerase: fadJ; 3-hydroxyacyl-CoA dehydrogenase / enoyl-CoA hydratase / 3-hydroxybutyryl-CoA epimerase / enoyl-CoA isomerase: fadB.
Step 19: (S)-3-Hydroxyoctanoyl-CoA <=> 3-Oxooctanoyl-CoA. (S)-3-Hydroxyoctanoyl-CoA + NAD+ <=> 3-Oxooctanoyl-CoA + NADH + H+ (R04745, EC 1.1.1.35). Catalysed by 3-hydroxyacyl-CoA dehydrogenase / enoyl-CoA hydratase / 3-hydroxybutyryl-CoA epimerase: fadJ; 3-hydroxyacyl-CoA dehydrogenase / enoyl-CoA hydratase / 3-hydroxybutyryl-CoA epimerase / enoyl-CoA isomerase: fadB.
Step 20: 3-Oxooctanoyl-CoA <=> Hexanoyl-CoA + Acetyl-CoA. Hexanoyl-CoA + Acetyl-CoA <=> CoA + 3-Oxooctanoyl-CoA (R04747, EC 2.3.1.16). Catalysed by acetyl-CoA acyltransferase: fadA, fadI.
Step 21: Hexanoyl-CoA => trans-Hex-2-enoyl-CoA. Reaction R04751.
Step 22: trans-Hex-2-enoyl-CoA <=> (S)-Hydroxyhexanoyl-CoA. (S)-Hydroxyhexanoyl-CoA <=> trans-Hex-2-enoyl-CoA + H2O (R04749, EC 4.2.1.17). Catalysed by 3-hydroxyacyl-CoA dehydrogenase / enoyl-CoA hydratase / 3-hydroxybutyryl-CoA epimerase: fadJ; 3-hydroxyacyl-CoA dehydrogenase / enoyl-CoA hydratase / 3-hydroxybutyryl-CoA epimerase / enoyl-CoA isomerase: fadB.
Step 23: (S)-Hydroxyhexanoyl-CoA <=> 3-Oxohexanoyl-CoA. (S)-Hydroxyhexanoyl-CoA + NAD+ <=> 3-Oxohexanoyl-CoA + NADH + H+ (R04748, EC 1.1.1.35). Catalysed by 3-hydroxyacyl-CoA dehydrogenase / enoyl-CoA hydratase / 3-hydroxybutyryl-CoA epimerase: fadJ; 3-hydroxyacyl-CoA dehydrogenase / enoyl-CoA hydratase / 3-hydroxybutyryl-CoA epimerase / enoyl-CoA isomerase: fadB.
Step 24: 3-Oxohexanoyl-CoA <=> Butanoyl-CoA + Acetyl-CoA. Acetyl-CoA + Butanoyl-CoA <=> CoA + 3-Oxohexanoyl-CoA (R01177, EC 2.3.1.16, 2.3.1.9). Catalysed by acetyl-CoA C-acetyltransferase: HWQ47_17230; acetyl-CoA acyltransferase: fadA, fadI.
Step 25: Butanoyl-CoA <=> Crotonoyl-CoA. Reaction R01175.
Step 26: Crotonoyl-CoA <=> (S)-3-Hydroxybutanoyl-CoA. (S)-3-Hydroxybutanoyl-CoA <=> Crotonoyl-CoA + H2O (R03026, EC 4.2.1.17). Catalysed by 3-hydroxyacyl-CoA dehydrogenase / enoyl-CoA hydratase / 3-hydroxybutyryl-CoA epimerase: fadJ; 3-hydroxyacyl-CoA dehydrogenase / enoyl-CoA hydratase / 3-hydroxybutyryl-CoA epimerase / enoyl-CoA isomerase: fadB.
Step 27: (S)-3-Hydroxybutanoyl-CoA <=> Acetoacetyl-CoA. (S)-3-Hydroxybutanoyl-CoA + NAD+ <=> Acetoacetyl-CoA + NADH + H+ (R01975, EC 1.1.1.35). Catalysed by 3-hydroxyacyl-CoA dehydrogenase / enoyl-CoA hydratase / 3-hydroxybutyryl-CoA epimerase: fadJ; 3-hydroxyacyl-CoA dehydrogenase / enoyl-CoA hydratase / 3-hydroxybutyryl-CoA epimerase / enoyl-CoA isomerase: fadB.
Step 28: Acetoacetyl-CoA <=> Acetyl-CoA. 2 Acetyl-CoA <=> CoA + Acetoacetyl-CoA (R00238, EC 2.3.1.16, 2.3.1.9). Catalysed by acetyl-CoA C-acetyltransferase: HWQ47_17230; acetyl-CoA acyltransferase: fadA, fadI.

## Further reactions
* Acetyl-CoA => Malonyl-CoA. ATP + Acetyl-CoA + HCO3- <=> ADP + Orthophosphate + Malonyl-CoA (R00742, EC 6.4.1.2). Catalysed by acetyl-CoA carboxylase, biotin carboxylase subunit: accC (HWQ47_03190); acetyl-CoA carboxylase biotin carboxyl carrier protein: accB (HWQ47_03195).
* Malonyl-CoA => Malonyl-[acyl-carrier protein]. Malonyl-CoA + Acyl-carrier protein <=> CoA + Malonyl-[acyl-carrier protein] (R01626, EC 2.3.1.39). Catalysed by [acyl-carrier-protein] S-malonyltransferase: fabD (HWQ47_11205).
* Hexadecanoyl-[acp] => 3-Oxostearoyl-[acp]. Hexadecanoyl-[acp] + Malonyl-[acyl-carrier protein] <=> 3-Oxostearoyl-[acp] + Acyl-carrier protein + CO2 (R07762, EC 2.3.1.179). Catalysed by 3-oxoacyl-[acyl-carrier-protein] synthase II: HWQ47_01735.
* 3-Oxostearoyl-[acp] => (3R)-3-Hydroxyoctadecanoyl-[acyl-carrier protein]. 3-Oxostearoyl-[acp] + NADPH + H+ <=> (3R)-3-Hydroxyoctadecanoyl-[acyl-carrier protein] + NADP+ (R07763, EC 1.1.1.100). Catalysed by 3-oxoacyl-[acyl-carrier protein] reductase: HWQ47_01740.
* (3R)-3-Hydroxyoctadecanoyl-[acyl-carrier protein] => (2E)-Octadecenoyl-[acp]. (3R)-3-Hydroxyoctadecanoyl-[acyl-carrier protein] <=> (2E)-Octadecenoyl-[acp] + H2O (R07764, EC 2.3.1.-, 4.2.1.-). Catalysed by 3-hydroxyacyl-[acyl-carrier-protein] dehydratase: fabZ.

## Modules complete in this genome
* Fatty acid biosynthesis, elongation (M00083)
* beta-Oxidation (M00087)
